One subsystem of ecModel (SysBioChalmers/EnzymeConstrained_humanModels), a genome-scale metabolic model of Homo sapiens: 41 reactions and 25 genes.

- dTTP + glucose-1-phosphate + H+ => dTDP-glucose + PPi in the cytosol. HMR_7696, no gene assigned.
- dTDP-glucose [cytosol] + 5.6689e-05 prot_O95455 [extracellular] => 4,6-dideoxy-4-oxo-dTDP-D-glucose [cytosol] + H2O [cytosol]. (No1), encoded by TGDS.
- chitin-component + H2O => N-acetylglucosamine in the cytosol. HMR_8375 (EC 3.2.1.14), encoded by MANSC1.
- ATP [cytosol] + N-acetylglucosamine [cytosol] + 0.00017514 prot_Q9UJ70 [extracellular] => ADP [cytosol] + H+ [cytosol] + N-acetylglucosamine-6-phosphate [cytosol]. (No1), encoded by NAGK.
- H2O + N-acetylglucosamine-6-phosphate => pmet_HMR_4629 in the cytosol. (arm), encoded by AMDHD2 or CEMP1.
- pmet_HMR_4629 [cytosol] + 1.0643e-07 prot_Q9Y303 [extracellular] => acetate [cytosol] + glucosamine-6-phosphate [cytosol]. (No1), encoded by AMDHD2.
- glucosamine-6-phosphate + H2O => pmet_HMR_4299 in the cytosol. (arm), encoded by GNPDA1 or GNPDA2.
- pmet_HMR_4299 [cytosol] + 1.0684e-06 prot_P46926 [extracellular] => fructose-6-phosphate [cytosol] + H+ [cytosol] + NH3 [cytosol]. (No1), encoded by GNPDA1.
- fructose-6-phosphate [cytosol] + glutamine [cytosol] + 7.8247e-06 prot_Q06210 [extracellular] => glucosamine-6-phosphate [cytosol] + glutamate [cytosol]. (No1), encoded by GFPT1.
- acetyl-CoA [cytosol] + glucosamine-6-phosphate [cytosol] + 1.2569e-05 prot_Q96EK6 [extracellular] => CoA [cytosol] + H+ [cytosol] + N-acetylglucosamine-6-phosphate [cytosol]. (No1), encoded by GNPNAT1.
- N-acetylglucosamine-6-phosphate [cytosol] + 9.4482e-05 prot_O95394 [extracellular] => N-acetylglucosamine-1-phosphate [cytosol]. (No1), encoded by PGM3.
- H+ + N-acetylglucosamine-1-phosphate + UTP => pmet_HMR_4158 in the cytosol. (arm), encoded by UAP1 or UAP1L1.
- pmet_HMR_4158 [cytosol] + 7.8691e-05 prot_Q16222 [extracellular] => PPi [cytosol] + UDP-N-acetylglucosamine [cytosol]. (No1), encoded by UAP1.
- H2O [cytosol] + UDP-N-acetylglucosamine [cytosol] + 8.0128e-05 prot_Q9Y223 [extracellular] => H+ [cytosol] + N-acetyl-D-mannosamine [cytosol] + UDP [cytosol]. (No1), encoded by GNE.
- ATP [cytosol] + N-acetyl-D-mannosamine [cytosol] + 8.0128e-05 prot_Q9Y223 [extracellular] => ADP [cytosol] + H+ [cytosol] + N-acetylmannosamine-6-phosphate [cytosol]. (No1), encoded by GNE.
- H2O [cytosol] + N-acetylmannosamine-6-phosphate [cytosol] + PEP [cytosol] + 0.00021204 prot_Q9NR45 [extracellular] => N-acetylneuraminate-9-phosphate [cytosol] + Pi [cytosol]. (No1), encoded by NANS.
- H2O [cytosol] + N-acetylneuraminate-9-phosphate [cytosol] + 2.8607e-07 prot_Q8TBE9 [extracellular] => N-acetylneuraminate [cytosol] + Pi [cytosol]. (No1), encoded by NANP.
- CTP [cytosol] + N-acetylneuraminate [cytosol] + 7.1408e-05 prot_Q8NFW8 [extracellular] => CMP-N-acetylneuraminate [cytosol] + PPi [cytosol]. (No1), encoded by CMAS.
- N-acetylneuraminate [cytosol] + 1.7361e-05 prot_Q9BXD5 [extracellular] => N-acetyl-D-mannosamine [cytosol] + pyruvate [cytosol]. (reversible) (No1), encoded by NPL.
- N-acetyl-D-mannosamine [cytosol] + pyruvate [cytosol] + 2.5253e-05 prot_Q9BXD5 [extracellular] => N-acetylneuraminate [cytosol]. (No1), encoded by NPL.
- UDP-N-acetylglucosamine [cytosol] + 4.4587e-09 prot_Q14376 [extracellular] => UDP-N-acetyl-D-galactosamine [cytosol]. (reversible) (No1), encoded by GALE.
- UDP-N-acetyl-D-galactosamine [cytosol] + 1.1205e-06 prot_Q14376 [extracellular] => UDP-N-acetylglucosamine [cytosol]. (No1), encoded by GALE.
- pmet_HMR_4158 [cytosol] + 1.1201 prot_Q3KQV9 [extracellular] => PPi [cytosol] + UDP-N-acetylglucosamine [cytosol]. (No2), encoded by UAP1L1.
- pmet_HMR_4299 [cytosol] + 1.0684e-06 prot_Q8TDQ7 [extracellular] => fructose-6-phosphate [cytosol] + H+ [cytosol] + NH3 [cytosol]. (No2), encoded by GNPDA2.
- pmet_HMR_4629 [cytosol] + 1.0643e-07 prot_Q6PRD7 [extracellular] => acetate [cytosol] + glucosamine-6-phosphate [cytosol]. (No2), encoded by CEMP1.
- chitobiose + H2O => pmet_HMR_3988 in the lysosome. (arm), encoded by HEXB or HEXD or HEXA.
- pmet_HMR_3988 [lysosome] + 2.0032e-07 prot_P07686 [extracellular] => 2 N-acetylglucosamine [lysosome]. (No1), encoded by HEXB.
- pmet_HMR_3988 [lysosome] + 2.0032e-07 prot_Q8WVB3 [extracellular] => 2 N-acetylglucosamine [lysosome]. (No2), encoded by HEXD.
- pmet_HMR_3988 [lysosome] + 2.0032e-07 prot_P06865 [extracellular] => 2 N-acetylglucosamine [lysosome]. (No3), encoded by HEXA.
- H+ [endoplasmic reticulum] + UDP-glucuronate [endoplasmic reticulum] + 0.00016437 prot_Q8NBZ7 [extracellular] => CO2 [endoplasmic reticulum] + UDP-xylose [endoplasmic reticulum]. (No1), encoded by UXS1.
- ATP + glucosamine => pmet_HMR_4494 in the cytosol. (arm), encoded by HKDC1 or HK1 or HK2.
- 4.4587e-06 prot_Q2TB90 [extracellular] + pmet_HMR_4494 [cytosol] => ADP [cytosol] + glucosamine-6-phosphate [cytosol] + H+ [cytosol]. (No1), encoded by HKDC1.
- 4.4587e-06 prot_P19367 [extracellular] + pmet_HMR_4494 [cytosol] => ADP [cytosol] + glucosamine-6-phosphate [cytosol] + H+ [cytosol]. (No2), encoded by HK1.
- 4.4587e-06 prot_P52789 [extracellular] + pmet_HMR_4494 [cytosol] => ADP [cytosol] + glucosamine-6-phosphate [cytosol] + H+ [cytosol]. (No3), encoded by HK2.
- H2O [endoplasmic reticulum] + UDP-N-acetylglucosamine [endoplasmic reticulum] + 8.0128e-05 prot_Q9Y223 [extracellular] => H+ [endoplasmic reticulum] + N-acetyl-D-mannosamine [endoplasmic reticulum] + UDP [endoplasmic reticulum]. (No1), encoded by GNE.
- H2O [cytosol] + mannose-6-phosphate [cytosol] + PEP [cytosol] + 0.00021204 prot_Q9NR45 [extracellular] => 3-deoxy-D-glycero-D-galacto-2-nonulosonic acid-9-phosphate [cytosol] + Pi [cytosol]. (No1), encoded by NANS.
- H+ [Golgi apparatus] + UDP-glucuronate [Golgi apparatus] + 0.00016437 prot_Q8NBZ7 [extracellular] => CO2 [Golgi apparatus] + UDP-xylose [Golgi apparatus]. (No1), encoded by UXS1.
- CMP-neuNGc [cytosol] + PPi [cytosol] + 7.1408e-05 prot_Q8NFW8 [extracellular] => CTP [cytosol] + neungc [cytosol]. (No1), encoded by CMAS.
- CTP [cytosol] + neungc [cytosol] + 7.1408e-05 prot_Q8NFW8 [extracellular] => CMP-neuNGc [cytosol] + PPi [cytosol]. (reversible) (No1), encoded by CMAS.
- CMP-N-acetylneuraminate [nucleus] + PPi [nucleus] + 7.1408e-05 prot_Q8NFW8 [extracellular] => CTP [nucleus] + N-acetylneuraminate [nucleus]. (No1), encoded by CMAS.
- CTP [nucleus] + N-acetylneuraminate [nucleus] + 7.1408e-05 prot_Q8NFW8 [extracellular] => CMP-N-acetylneuraminate [nucleus] + PPi [nucleus]. (reversible) (No1), encoded by CMAS.

Genes: MANSC1, HEXB, HEXD, HEXA, UXS1, UAP1, UAP1L1, GALE, GNPDA1, GNPDA2, GFPT1, HKDC1, HK1, HK2, NAGK, GNE, NANS, NANP, CMAS, GNPNAT1, AMDHD2, CEMP1, PGM3, TGDS, NPL

Subsystem: Amino sugar and nucleotide sugar metabolism